Bacterial secretion system - Escherichia coli UM146
KEGG pathway elu03070
Organism: Escherichia coli UM146 (Prokaryotes > Bacteria > Enterobacteria > Escherichia)
The steps and any description are KEGG's general ones. This genome's genes are matched to them by orthology.
Class: Environmental Information Processing > Membrane transport

Gram-negative bacteria secrete a wide range of proteins whose functions include biogenesis of organelles, such as pilli and flagella, nutrient acquisition, virulence, and efflux of drugs and other toxins. Six distinct secretion systems have been shown to mediate protein export through the inner and outer membranes of Gram-negative bacteria. These pathways are highly conserved throughout the Gram-negative bacterial species. In Gram-positive bacteria, secreted proteins are commonly translocated across the single membrane by the Sec pathway or the two-arginine (Tat) pathway.

[Genes]
- secG (UM146_00505): preprotein translocase subunit SecG [K03075]
- tolC (UM146_01130): outer membrane channel protein [K12340]
- UM146_01545: putative type II secretion protein GspC [K02452]
- UM146_01550: general secretion pathway protein D precursor [K02453]
- UM146_01555: general secretion pathway protein E [K02454; EC 7.4.2.8]
- UM146_01560: General secretion pathway protein F [K02455]
- UM146_01565: putative general secretion pathway protein G precursor (epsG-like) [K02456]
- UM146_01570: hypothetical protein [K02457]
- UM146_01575: putative type II secretion protein (GspI-like) [K02458]
- UM146_01580: hypothetical protein [K02459]
- UM146_01585: putative type II secretion protein [K02460]
- UM146_01590: GspL-like protein [K02461]
- UM146_01595: putative general secretion pathway protein YghD [K02462]
- UM146_02390: hypothetical protein [K11906]
- UM146_02430: hypothetical protein [K11891]
- UM146_02460: hypothetical protein [K11904]
- UM146_02465: ATPases with chaperone activity, ATP-binding subunit [K11907]
- UM146_02470: hypothetical protein [K11903]
- UM146_02480: type IV / VI secretion system protein, DotU family [K11892]
- UM146_03660: signal recognition particle protein [K03106; EC 3.6.5.4]
- UM146_09485: general secretion pathway protein D [K02453]
- UM146_09745: hypothetical protein [K11904]
- tatE (UM146_14380): twin arginine translocase protein E [K03425]
- secF (UM146_15315): preprotein translocase subunit SecF [K03074]
- secD (UM146_15320): preprotein translocase subunit SecD [K03072]
- yajC (UM146_15325): preprotein translocase subunit YajC [K03210]
- UM146_16150: hypothetical protein [K11904]
- UM146_16160: hypothetical protein [K11903]
- UM146_16195: hypothetical protein [K11906]
- UM146_16205: Putative membrane protein Aec26 [K11892]
- UM146_16210: putative ATPase with chaperone activity [K11907]
- UM146_16225: hypothetical protein [K11891]
- secY (UM146_16410): preprotein translocase subunit SecY [K03076]
- UM146_16530: general secretion pathway protein C [K02452]
- UM146_16535: general secretory pathway component, cryptic [K02453]
- UM146_16540: general secretory pathway component, cryptic [K02454; EC 7.4.2.8]
- UM146_16545: general secretory pathway component, cryptic [K02455]
- UM146_16550: pseudopilin, cryptic, general secretion pathway [K02456]
- UM146_16555: putative general secretory pathway component, cryptic [K02457]
- UM146_16560: putative general secretion pathway protein I precursor [K02458]
- UM146_16565: putative general secretory pathway component, cryptic [K02459]
- UM146_16570: probable general secretion pathway protein K [K02460]
- UM146_16575: general secretion pathway protein L [K02461]
- UM146_16580: general secretory pathway component, cryptic [K02462]
- UM146_16585: bifunctional prepilin leader peptidase and methylase [K02464; EC 3.4.23.43, 2.1.1.-]
- secE (UM146_16760): preprotein translocase subunit SecE [K03073]
- UM146_17445: cell division protein FtsY [K03110]
- UM146_18210: preprotein translocase subunit SecB [K03071]
- UM146_18720: putative inner membrane protein translocase component YidC [K03217]
- tatA (UM146_19445): twin arginine translocase protein A [K03116]
- UM146_19450: sec-independent translocase [K03117]
- UM146_19455: twin-arginine protein translocation system subunit TatC [K03118]
- UM146_21835: hemolysin D [K11003]
- UM146_21840: alpha-hemolysin translocation ATP-binding protein HlyB [K11004]
- UM146_23270: SecA regulator SecM [K13301]

[Compounds on the reference map, across all species]
ATP
